Path2Models BMID000000141577: Galactose metabolism
Organism: Bordetella bronchiseptica (strain ATCC BAA-588 / NCTC 13252 / RB50)
5 reactions and 5 genes.
The model assigns no subsystems; reactions are grouped by the KEGG pathway of their KEGG reaction, so a group may be only a fragment of its pathway. Arrows are two-way because the pipeline did not curate directions.

1. alpha-D-Glucose 1-phosphate 1,6-phosphomutase (MNXR34277_i), EC 5.4.2.10, 5.4.2.2, 5.4.2.5, 5.4.2.6, 5.4.2.8
   alpha-D-glucose 6-phosphate(2-) ⇌ alpha-D-glucose 1-phosphate(2-)  (intracellular)
   Genes: BB0885 or MetaCyc_BB1462_MONOMER
   KEGG R00959

2. UTP:alpha-D-glucose-1-phosphate uridylyltransferase (MNXR37123_i), EC 2.7.7.9
   H(+) + diphosphate(3-) + UDP-D-glucose(2-) ⇌ H(+) + UTP (3-) + alpha-D-glucose 1-phosphate(2-)  (intracellular)
   Genes: BB3991 or MetaCyc_BB3991_MONOMER
   KEGG R00289

3. UDP-glucose:alpha-D-galactose-1-phosphate uridylyltransferase (MNXR56013_i), EC 2.7.7.12
   alpha-D-galactose 1-phosphate(2-) + UDP-D-glucose(2-) ⇌ alpha-D-glucose 1-phosphate(2-) + UDP-alpha-D-galactose  (intracellular)
   KEGG R00955

4. UDP-glucose 4-epimerase (MNXR55998_i), EC 5.1.3.2
   UDP-D-glucose(2-) ⇌ UDP-alpha-D-galactose  (intracellular)
   Genes: MetaCyc_BB0124_MONOMER
   KEGG R00291

5. UDP-D-galactopyranose furanomutase (MNXR55999_i), EC 5.4.99.9
   UDP-alpha-D-galactose ⇌ UDP-alpha-D-galactofuranose  (intracellular)
   KEGG R00505